Methane metabolism in Escherichia coli KTE193
Subsystem of AGORA2 Escherichia coli KTE193, a genome-scale metabolic model of Escherichia coli KTE193, version 2.01. It holds 3 reactions and 3 genes.

1. 6-phospho-3-hexuloisomerase, EC 5.3.1.27
   D-arabino-6-Phospho-hex-3-ulose <-> D-Fructose 6-phosphate  (cytosol)
   Genes: A13W_RS11520 or WP_001149592.1

2. alpha,beta-Dihydroxyethyl-TPP:formaldehyde glycolaldehydetransferase
   alpha,beta-Dihydroxyethyl-ThDP + formaldehyde <-> glycerone + H+ + Thiamine diphosphate  (cytosol)
   Genes: WP_001624731.1

3. D-Xylulose-5-phosphate:formaldehyde glycolaldehydetransferase
   formaldehyde + D-xylulose 5-phosphate(2-) <-> glycerone + Glyceraldehyde 3-phosphate  (cytosol)
   Genes: WP_001624731.1